Pathway: Other glycan degradation - Saccharolobus sp. E5-1-F
KEGG pathway sule00511
Organism: Saccharolobus sp. E5-1-F (Prokaryotes > Archaea > Thermoproteota > Saccharolobus)
Derived from the reference map by orthology, which does not show that the pathway is active here.
Class: Metabolism > Glycan biosynthesis and metabolism

Genes:
  GFS03_12585: family 1 glycosylhydrolase [K01190; EC 3.2.1.23]
  GFS03_04075: family 1 glycosylhydrolase [K01190; EC 3.2.1.23]
  GFS03_12645: alpha-mannosidase [K01191; EC 3.2.1.24]
